Pentose and glucuronate interconversions in Brevibacterium linens BL2
Subsystem of AGORA 1.03 Brevibacterium linens BL2, a genome-scale metabolic model of Brevibacterium linens BL2. It holds 6 reactions and 8 genes.

reaction | equation | compartment | EC | gene rule | PMID
ABTOXy: L-arabinitol:NADP oxidoreductase | L-arabinitol + Nicotinamide adenine dinucleotide phosphate ⇌ L-arabinose + proton + Nicotinamide adenine dinucleotide phosphate - reduced | cytosol | - | g.878.peg.484 or g.878.peg.3244 | -
ARAI: L-arabinose isomerase | L-arabinose ⇌ L-Ribulose | cytosol | 5.3.1.4, 5.3.1.5 | g.878.peg.2361 or g.878.peg.2100 | -
RB5PE: L-ribulose-5-phosphate 3-epimerase | L-Ribulose 5-phosphate ⇌ L-Xylulose 5-phosphate | cytosol | - | 321955.3.peg.1121 | -
RBLIi: Ribulose isomerase, irreversible | D-ribulose → D-Arabinose | cytosol | - | unknown gene | -
UDPGDr: UDPglucoseNAD+ oxidoreductase | Water + 2 Nicotinamide adenine dinucleotide + UDPglucose ⇌ 3 proton + 2 Nicotinamide adenine dinucleotide - reduced + UDP-D-glucuronate | cytosol | - | g.878.peg.2052 or g.878.peg.1398 | -
XYLI1: xylose isomerase | aldehydo-D-xylose ⇌ D-xylulose | cytosol | 5.3.1.5 | g.878.peg.3380 | -

Genes: g.878.peg.484, g.878.peg.3244, g.878.peg.2361, g.878.peg.2100, 321955.3.peg.1121, g.878.peg.2052, g.878.peg.1398, g.878.peg.3380